One carbon pool by folate in Serratia symbiotica str. 'Cinara cedri'
Subsystem of Path2Models BMID000000141640, a genome-scale metabolic model of Serratia symbiotica str. 'Cinara cedri'. It holds 18 reactions and 6 genes.
The model assigns no subsystems; reactions are grouped by the KEGG pathway of their KEGG reaction, so a group may be only a fragment of its pathway. Arrows are two-way because the pipeline did not curate directions.

1. 5,10-Methylenetetrahydrofolate:dUMP C-methyltransferase, EC 2.1.1.45
   (6R)-5,10-methylenetetrahydrofolate + dUMP <-> dTMP + dihydrofolate(2-)  (intracellular)
   Genes: SCc_196

2. 5,6,7,8-tetrahydrofolate:NAD+ oxidoreductase, EC 1.5.1.3
   H(+) + NADH(2-) + dihydrofolate(2-) <-> (6S)-5,6,7,8-tetrahydrofolate + NAD(+)  (intracellular)
   Genes: SCc_118

3. dihydrofolate:NAD+ oxidoreductase, EC 1.5.1.3
   H(+) + NADH(2-) + folate <-> dihydrofolate(2-) + NAD(+)  (intracellular)
   Genes: SCc_118

4. 5,6,7,8-tetrahydrofolate:NADP+ oxidoreductase, EC 1.5.1.3
   H(+) + dihydrofolate(2-) + NADPH <-> NADP(+) + (6S)-5,6,7,8-tetrahydrofolate  (intracellular)
   Genes: SCc_118

5. dihydrofolate:NADP+ oxidoreductase, EC 1.5.1.3
   H(+) + NADPH + folate <-> dihydrofolate(2-) + NADP(+)  (intracellular)
   Genes: SCc_118

6. 5,10-methylenetetrahydrofolate:NADP+ oxidoreductase, EC 1.5.1.5
   (6R)-5,10-methylenetetrahydrofolate + NADP(+) <-> (6R)-5,10-methenyltetrahydrofolate + NADPH  (intracellular)
   Genes: SCc_329

7. R04326, EC 2.1.2.2
   H2O + N(1)-(5-phospho-D-ribosyl)glycinamide(1-) + (6R)-5,10-methenyltetrahydrofolate <-> 2 H(+) + N(2)-formyl-N(1)-(5-phospho-D-ribosyl)glycinamide(2-) + (6S)-5,6,7,8-tetrahydrofolate  (intracellular)
   Genes: SCc_302

8. 10-Formyltetrahydrofolate:5'-phosphoribosylglycinamide formyltransferase, EC 2.1.2.2
   H(+) + N(2)-formyl-N(1)-(5-phospho-D-ribosyl)glycinamide(2-) + (6S)-5,6,7,8-tetrahydrofolate <-> 10-formyltetrahydrofolate(2-) + N(1)-(5-phospho-D-ribosyl)glycinamide(1-)  (intracellular)
   Genes: SCc_302

9. 5,10-Methenyltetrahydrofolate 5-hydrolase (decyclizing), EC 3.5.4.9, 6.3.4.3
   H2O + (6R)-5,10-methenyltetrahydrofolate <-> H(+) + 10-formyltetrahydrofolate(2-)  (intracellular)
   Genes: SCc_329

10. 10-Formyltetrahydrofolate:L-methionyl-tRNA N-formyltransferase, EC 2.1.2.9
   (6S)-5,6,7,8-tetrahydrofolate + N-formylmethionyl-tRNA(fMet) <-> 10-formyltetrahydrofolate(2-) + Met-tRNA(Met)  (intracellular)
   Genes: SCc_071

11. Formate:tetrahydrofolate ligase (ADP-forming), EC 3.5.4.9, 6.3.4.3
   ATP + formate + (6S)-5,6,7,8-tetrahydrofolate <-> 10-formyltetrahydrofolate(2-) + ADP + phosphate  (intracellular)
   Genes: SCc_302

12. 10-Formyltetrahydrofolate:5'-phosphoribosyl-5-amino-4-imidazolecarboxamide formyltransferase, EC 2.1.2.3
   10-formyltetrahydrofolate(2-) + 5-amino-1-(5-phospho-D-ribosyl)imidazole-4-carboxamide(2-) <-> 5-formamido-1-(5-phospho-D-ribosyl)imidazole-4-carboxamide(2-) + (6S)-5,6,7,8-tetrahydrofolate  (intracellular)
   Genes: SCc_302

13. 5,10-Methylenetetrahydrofolate:glycine hydroxymethyltransferase, EC 2.1.2.1
   (6R)-5,10-methylenetetrahydrofolate + H2O + glycine <-> L-serine + (6S)-5,6,7,8-tetrahydrofolate  (intracellular)
   Genes: SCc_568

14. 5,6,7,8-tetrahydrofolate:NAD+ oxidoreductase, EC 1.5.1.3
   2 H(+) + 2 NADH(2-) + folate <-> (6S)-5,6,7,8-tetrahydrofolate + 2 NAD(+)  (intracellular)
   Genes: SCc_118

15. 5,10-methylenetetrahydrofolate:NAD+ oxidoreductase, EC 1.5.1.15, 1.5.1.5
   (6R)-5,10-methylenetetrahydrofolate + NAD(+) <-> NADH(2-) + (6R)-5,10-methenyltetrahydrofolate  (intracellular)
   Genes: SCc_329

16. 5,6,7,8-tetrahydrofolate:NADP+ oxidoreductase, EC 1.5.1.3
   2 H(+) + 2 NADPH + folate <-> 2 NADP(+) + (6S)-5,6,7,8-tetrahydrofolate  (intracellular)
   Genes: SCc_118

17. 5,10-Methylenetetrahydrofolate:D-alanine 2-hydroxymethyltransferase, EC 2.1.2.7
   D-alanine zwitterion + (6R)-5,10-methylenetetrahydrofolate + H2O <-> 2-methylserine zwitterion + (6S)-5,6,7,8-tetrahydrofolate  (intracellular)
   Genes: SCc_568

18. S-aminomethyldihydrolipoylprotein:(6S)-tetrahydrofolate aminomethyltransferase (ammonia-forming), EC 2.1.2.10
   NH4(+) + dihydrolipoylprotein + (6R)-5,10-methylenetetrahydrofolate <-> (6S)-5,6,7,8-tetrahydrofolate + S(8)-aminomethyldihydrolipoylprotein  (intracellular)
   Genes: SCc_568